Metabolic pathways - Atlantibacter hermannii (part 2 of 9)
KEGG pathway ahn01100
Organism: Atlantibacter hermannii (Prokaryotes > Bacteria > Enterobacteria > Atlantibacter)
The steps and any description are KEGG's general ones. This genome's genes are matched to them by orthology.

Citrate cycle (TCA cycle, Krebs cycle) (module M00009, complete in this genome):
4) 2-Oxoglutarate + Enzyme N6-(lipoyl)lysine => [Dihydrolipoyllysine-residue succinyltransferase] S-succinyldihydrolipoyllysine. 2-Oxoglutarate + Thiamin diphosphate <=> 3-Carboxy-1-hydroxypropyl-ThPP + CO2 (R00621, EC 1.2.4.2). Catalysed by 2-oxoglutarate dehydrogenase E1 component: sucA (NCTC12129_03489). Then: 3-Carboxy-1-hydroxypropyl-ThPP + Enzyme N6-(lipoyl)lysine <=> [Dihydrolipoyllysine-residue succinyltransferase] S-succinyldihydrolipoyllysine + Thiamin diphosphate (R03316, EC 1.2.4.2). Catalysed by 2-oxoglutarate dehydrogenase E1 component: sucA. Alternatively: 2-Oxoglutarate + Enzyme N6-(lipoyl)lysine <=> [Dihydrolipoyllysine-residue succinyltransferase] S-succinyldihydrolipoyllysine + CO2 (R01700, EC 1.2.4.2). Catalysed by 2-oxoglutarate dehydrogenase E1 component: sucA.
5) [Dihydrolipoyllysine-residue succinyltransferase] S-succinyldihydrolipoyllysine => Succinyl-CoA + Enzyme N6-(dihydrolipoyl)lysine. Succinyl-CoA + Enzyme N6-(dihydrolipoyl)lysine <=> CoA + [Dihydrolipoyllysine-residue succinyltransferase] S-succinyldihydrolipoyllysine (R02570, EC 2.3.1.61). Catalysed by 2-oxoglutarate dehydrogenase E2 component (dihydrolipoamide succinyltransferase): sucB (NCTC12129_03488).
6) Enzyme N6-(dihydrolipoyl)lysine <=> Enzyme N6-(lipoyl)lysine. Enzyme N6-(dihydrolipoyl)lysine + NAD+ <=> Enzyme N6-(lipoyl)lysine + NADH + H+ (R07618, EC 1.8.1.4). Catalysed by dihydrolipoyl dehydrogenase: lpdA (NCTC12129_00906).
7) Succinyl-CoA <=> Succinate. ATP + Succinate + CoA <=> ADP + Orthophosphate + Succinyl-CoA (R00405, EC 6.2.1.5). Catalysed by succinyl-CoA synthetase alpha subunit: sucD (NCTC12129_03486); succinyl-CoA synthetase beta subunit: sucC (NCTC12129_03487).
8) Succinate <=> Fumarate. Quinone + Succinate <=> Hydroquinone + Fumarate (R02164, EC 1.3.5.1). Catalysed by succinate dehydrogenase flavoprotein subunit: sdhA (NCTC12129_03491); succinate dehydrogenase iron-sulfur subunit: sdhB (NCTC12129_03490); succinate dehydrogenase cytochrome b subunit: sdhC (NCTC12129_03493); succinate dehydrogenase membrane anchor subunit: sdhD (NCTC12129_03492); succinate dehydrogenase flavoprotein subunit: frdA (NCTC12129_04471); succinate dehydrogenase iron-sulfur subunit: frdB (NCTC12129_04472); succinate dehydrogenase subunit C: frdC (NCTC12129_04473); succinate dehydrogenase subunit D: frdD (NCTC12129_04474).
9) Fumarate <=> (S)-Malate. (S)-Malate <=> Fumarate + H2O (R01082, EC 4.2.1.2). Catalysed by fumarate hydratase D: ydhZ (NCTC12129_02335); fumarate hydratase, class I: fumA (NCTC12129_02415); fumarate hydratase, class II: fumC (NCTC12129_02416); fumarate hydratase E: yggD (NCTC12129_04123).
10) (S)-Malate <=> Oxaloacetate. (S)-Malate + NAD+ <=> Oxaloacetate + NADH + H+ (R00342, EC 1.1.1.37). Catalysed by malate dehydrogenase: mdh_1 (NCTC12129_00544).

Valine/isoleucine biosynthesis, pyruvate => valine / 2-oxobutanoate => isoleucine (module M00019, complete in this genome):
1) Pyruvate <=> (S)-2-Acetolactate. (S)-2-Acetolactate + CO2 <=> 2 Pyruvate (R00226, EC 2.2.1.6). Catalysed by acetolactate synthase I/II/III large subunit: ilvB (NCTC12129_00023), ilvI (NCTC12129_04179), ilvG (NCTC12129_04786); acetolactate synthase I/III small subunit: ilvN (NCTC12129_00024), ilvH (NCTC12129_04178); acetolactate synthase II small subunit: ilvM (NCTC12129_04785).
2) (S)-2-Acetolactate <=> 3-Hydroxy-3-methyl-2-oxobutanoic acid (R05071, EC 1.1.1.86). Catalysed by ketol-acid reductoisomerase: ilvC (NCTC12129_04779).
3) 3-Hydroxy-3-methyl-2-oxobutanoic acid => (R)-2,3-Dihydroxy-3-methylbutanoate. (R)-2,3-Dihydroxy-3-methylbutanoate + NADP+ <=> 3-Hydroxy-3-methyl-2-oxobutanoic acid + NADPH + H+ (R04440, EC 1.1.1.86). Catalysed by ketol-acid reductoisomerase: ilvC.
* Alternative to steps 2-3: (S)-2-Acetolactate => (R)-2,3-Dihydroxy-3-methylbutanoate. (R)-2,3-Dihydroxy-3-methylbutanoate + NADP+ <=> (S)-2-Acetolactate + NADPH + H+ (R04439, EC 1.1.1.86). Catalysed by ketol-acid reductoisomerase: ilvC.
4) (R)-2,3-Dihydroxy-3-methylbutanoate <=> 3-Methyl-2-oxobutanoic acid. (R)-2,3-Dihydroxy-3-methylbutanoate <=> 3-Methyl-2-oxobutanoic acid + H2O (R04441, EC 4.2.1.9). Catalysed by dihydroxy-acid dehydratase: ilvD (NCTC12129_04783).
5) 3-Methyl-2-oxobutanoic acid <=> L-Valine. L-Valine + 2-Oxoglutarate <=> 3-Methyl-2-oxobutanoic acid + L-Glutamate (R01214, EC 2.6.1.42). Catalysed by branched-chain amino acid aminotransferase: ilvE (NCTC12129_04784).
6) New starting compound: 2-Oxobutanoate <=> (S)-2-Aceto-2-hydroxybutanoate. Pyruvate + 2-Oxobutanoate <=> (S)-2-Aceto-2-hydroxybutanoate + CO2 (R08648, EC 2.2.1.6). Catalysed by acetolactate synthase I/II/III large subunit: ilvB, ilvI, ilvG; acetolactate synthase I/III small subunit: ilvN, ilvH; acetolactate synthase II small subunit: ilvM.
7) (S)-2-Aceto-2-hydroxybutanoate <=> (R)-3-Hydroxy-3-methyl-2-oxopentanoate (R05069, EC 1.1.1.86). Catalysed by ketol-acid reductoisomerase: ilvC.
8) (R)-3-Hydroxy-3-methyl-2-oxopentanoate => (R)-2,3-Dihydroxy-3-methylpentanoate. (R)-2,3-Dihydroxy-3-methylpentanoate + NADP+ <=> (R)-3-Hydroxy-3-methyl-2-oxopentanoate + NADPH + H+ (R05068, EC 1.1.1.86). Catalysed by ketol-acid reductoisomerase: ilvC.
9) (R)-2,3-Dihydroxy-3-methylpentanoate <=> (S)-3-Methyl-2-oxopentanoic acid. (R)-2,3-Dihydroxy-3-methylpentanoate <=> (S)-3-Methyl-2-oxopentanoic acid + H2O (R05070, EC 4.2.1.9). Catalysed by dihydroxy-acid dehydratase: ilvD.
10) (S)-3-Methyl-2-oxopentanoic acid <=> L-Isoleucine. L-Isoleucine + 2-Oxoglutarate <=> (S)-3-Methyl-2-oxopentanoic acid + L-Glutamate (R02199, EC 2.6.1.42). Catalysed by branched-chain amino acid aminotransferase: ilvE.

Heme biosynthesis, plants and bacteria, glutamate => heme (module M00121, complete in this genome):
1) L-Glutamate <=> L-Glutamyl-tRNA(Glu). tRNA(Glu) + L-Glutamate + ATP <=> L-Glutamyl-tRNA(Glu) + Diphosphate + AMP (R05578, EC 6.1.1.17). Catalysed by glutamyl-tRNA synthetase: gltX (NCTC12129_01423).
2) L-Glutamyl-tRNA(Glu) <=> (S)-4-Amino-5-oxopentanoate. L-Glutamyl-tRNA(Glu) + NADPH + H+ <=> (S)-4-Amino-5-oxopentanoate + tRNA(Glu) + NADP+ (R04109, EC 1.2.1.70). Catalysed by glutamyl-tRNA reductase: hemA (NCTC12129_03014).
3) (S)-4-Amino-5-oxopentanoate <=> 5-Aminolevulinate. 5-Aminolevulinate <=> (S)-4-Amino-5-oxopentanoate (R02272, EC 5.4.3.8). Catalysed by glutamate-1-semialdehyde 2,1-aminomutase: hemL (NCTC12129_00948).
4) 5-Aminolevulinate <=> Porphobilinogen. 2 5-Aminolevulinate <=> Porphobilinogen + 2 H2O (R00036, EC 4.2.1.24). Catalysed by porphobilinogen synthase: hemB (NCTC12129_01156).
5) Porphobilinogen <=> Hydroxymethylbilane. 4 Porphobilinogen + H2O <=> Hydroxymethylbilane + 4 Ammonia (R00084, EC 2.5.1.61). Catalysed by hydroxymethylbilane synthase: hemC (NCTC12129_04747).
6) Hydroxymethylbilane <=> Uroporphyrinogen III. Hydroxymethylbilane <=> Uroporphyrinogen III + H2O (R03165, EC 4.2.1.75). Catalysed by uroporphyrinogen-III synthase: hemD (NCTC12129_04748).
7) Uroporphyrinogen III <=> Coproporphyrinogen III. Uroporphyrinogen III <=> Coproporphyrinogen III + 4 CO2 (R03197, EC 4.1.1.37). Catalysed by uroporphyrinogen decarboxylase: hemE_1 (NCTC12129_04649).
8) Coproporphyrinogen III <=> Protoporphyrinogen IX. Coproporphyrinogen III + Oxygen <=> Protoporphyrinogen IX + 2 CO2 + 2 H2O (R03220, EC 1.3.3.3). Catalysed by coproporphyrinogen III oxidase: hemF (NCTC12129_01381). Alternatively: Coproporphyrinogen III + 2 S-Adenosyl-L-methionine <=> Protoporphyrinogen IX + 2 CO2 + 2 L-Methionine + 2 5'-Deoxyadenosine (R06895, EC 1.3.98.3). Catalysed by oxygen-independent coproporphyrinogen III oxidase: hemN_3 (NCTC12129_04965).
9) Protoporphyrinogen IX <=> Protoporphyrin. Protoporphyrinogen IX + 3 Quinone <=> Protoporphyrin + 3 Hydroquinone (R09489, EC 1.3.5.3). Catalysed by menaquinone-dependent protoporphyrinogen oxidase: hemG (NCTC12129_04702).
10) Protoporphyrin <=> Heme. Protoporphyrin + Fe2+ <=> Heme + 2 H+ (R00310, EC 4.98.1.1). Catalysed by protoporphyrin/coproporphyrin ferrochelatase: hemH (NCTC12129_03774).

Histidine biosynthesis, PRPP => histidine (module M00026, complete in this genome):
1) 5-Phospho-alpha-D-ribose 1-diphosphate <=> 1-(5-Phospho-D-ribosyl)-ATP. 1-(5-Phospho-D-ribosyl)-ATP + Diphosphate <=> ATP + 5-Phospho-alpha-D-ribose 1-diphosphate (R01071, EC 2.4.2.17). Catalysed by ATP phosphoribosyltransferase: hisG (NCTC12129_03331).
2) 1-(5-Phospho-D-ribosyl)-ATP <=> Phosphoribosyl-AMP. 1-(5-Phospho-D-ribosyl)-ATP + H2O <=> Phosphoribosyl-AMP + Diphosphate (R04035, EC 3.6.1.31). Catalysed by phosphoribosyl-AMP cyclohydrolase / phosphoribosyl-ATP pyrophosphohydrolase: hisI (NCTC12129_03338).
3) Phosphoribosyl-AMP <=> 5-(5-Phospho-D-ribosylaminoformimino)-1-(5-phosphoribosyl)-imidazole-4-carboxamide. Phosphoribosyl-AMP + H2O <=> 5-(5-Phospho-D-ribosylaminoformimino)-1-(5-phosphoribosyl)-imidazole-4-carboxamide (R04037, EC 3.5.4.19). Catalysed by phosphoribosyl-AMP cyclohydrolase / phosphoribosyl-ATP pyrophosphohydrolase: hisI.
4) 5-(5-Phospho-D-ribosylaminoformimino)-1-(5-phosphoribosyl)-imidazole-4-carboxamide <=> N-(5'-Phospho-D-1'-ribulosylformimino)-5-amino-1-(5''-phospho-D-ribosyl)-4-imidazolecarboxamide (R04640, EC 5.3.1.16). Catalysed by phosphoribosylformimino-5-aminoimidazole carboxamide ribotide isomerase: hisA (NCTC12129_03336).
5) N-(5'-Phospho-D-1'-ribulosylformimino)-5-amino-1-(5''-phospho-D-ribosyl)-4-imidazolecarboxamide <=> D-erythro-1-(Imidazol-4-yl)glycerol 3-phosphate. N-(5'-Phospho-D-1'-ribulosylformimino)-5-amino-1-(5''-phospho-D-ribosyl)-4-imidazolecarboxamide + L-Glutamine <=> D-erythro-1-(Imidazol-4-yl)glycerol 3-phosphate + 1-(5'-Phosphoribosyl)-5-amino-4-imidazolecarboxamide + L-Glutamate (R04558, EC 4.3.2.10). Catalysed by imidazole glycerol-phosphate synthase subunit HisF: hisF (NCTC12129_03337); imidazole glycerol-phosphate synthase subunit HisH: hisH (NCTC12129_03335).
6) D-erythro-1-(Imidazol-4-yl)glycerol 3-phosphate <=> 3-(Imidazol-4-yl)-2-oxopropyl phosphate. D-erythro-1-(Imidazol-4-yl)glycerol 3-phosphate <=> 3-(Imidazol-4-yl)-2-oxopropyl phosphate + H2O (R03457, EC 4.2.1.19). Catalysed by imidazoleglycerol-phosphate dehydratase / histidinol-phosphatase: hisB (NCTC12129_03334).
7) 3-(Imidazol-4-yl)-2-oxopropyl phosphate <=> L-Histidinol phosphate. L-Histidinol phosphate + 2-Oxoglutarate <=> 3-(Imidazol-4-yl)-2-oxopropyl phosphate + L-Glutamate (R03243, EC 2.6.1.9). Catalysed by histidinol-phosphate aminotransferase: hisC (NCTC12129_03333).
8) L-Histidinol phosphate <=> L-Histidinol. L-Histidinol phosphate + H2O <=> L-Histidinol + Orthophosphate (R03013, EC 3.1.3.15). Catalysed by imidazoleglycerol-phosphate dehydratase / histidinol-phosphatase: hisB.
9) L-Histidinol <=> L-Histidinal. L-Histidinol + NAD+ <=> L-Histidinal + NADH + H+ (R03012, EC 1.1.1.23). Catalysed by histidinol dehydrogenase: hisD_2 (NCTC12129_03332).
10) L-Histidinal <=> L-Histidine. L-Histidinal + H2O + NAD+ <=> L-Histidine + NADH + H+ (R01163, EC 1.1.1.23). Catalysed by histidinol dehydrogenase: hisD_2.

Glycolysis (Embden-Meyerhof pathway), glucose => pyruvate (module M00001, complete in this genome):
1) alpha-D-Glucose <=> alpha-D-Glucose 6-phosphate. ATP + alpha-D-Glucose <=> ADP + alpha-D-Glucose 6-phosphate (R01786, EC 2.7.1.2). Catalysed by glucokinase: glk (NCTC12129_01444).
2) alpha-D-Glucose 6-phosphate <=> D-Fructose 6-phosphate. Reaction R13199 (pgi), as in step 9 of module M00004.
3) D-Fructose 6-phosphate <=> D-Fructose 1,6-bisphosphate. ATP + D-Fructose 6-phosphate <=> ADP + D-Fructose 1,6-bisphosphate (R00756, EC 2.7.1.11). Catalysed by 6-phosphofructokinase 1: pfkA (NCTC12129_04853); 6-phosphofructokinase 2: pfkB (NCTC12129_02290).
4) D-Fructose 1,6-bisphosphate <=> Glycerone phosphate + D-Glyceraldehyde 3-phosphate (R01068, EC 4.1.2.13). Catalysed by fructose-bisphosphate aldolase, class II: fba_1 (NCTC12129_04113), fbaA (NCTC12129_04555); fructose-bisphosphate aldolase, class I: fbaB (NCTC12129_01728).
5) Glycerone phosphate <=> D-Glyceraldehyde 3-phosphate. D-Glyceraldehyde 3-phosphate <=> Glycerone phosphate (R01015, EC 5.3.1.1). Catalysed by triosephosphate isomerase (TIM): tpiA_1 (NCTC12129_01615), tpiA_2 (NCTC12129_04843).
6) D-Glyceraldehyde 3-phosphate <=> 3-Phospho-D-glyceroyl phosphate. D-Glyceraldehyde 3-phosphate + Orthophosphate + NAD+ <=> 3-Phospho-D-glyceroyl phosphate + NADH + H+ (R01061, EC 1.2.1.12). Catalysed by glyceraldehyde 3-phosphate dehydrogenase (phosphorylating): gapA_1 (NCTC12129_02251).
7) 3-Phospho-D-glyceroyl phosphate <=> 3-Phospho-D-glycerate. ATP + 3-Phospho-D-glycerate <=> ADP + 3-Phospho-D-glyceroyl phosphate (R01512, EC 2.7.2.3). Catalysed by phosphoglycerate kinase: pgk (NCTC12129_04115).
8) 3-Phospho-D-glycerate <=> 2-Phospho-D-glycerate. 2-Phospho-D-glycerate <=> 3-Phospho-D-glycerate (R01518, EC 5.4.2.11, 5.4.2.12). Catalysed by 2,3-bisphosphoglycerate-dependent phosphoglycerate mutase: gpmA (NCTC12129_03461); 2,3-bisphosphoglycerate-independent phosphoglycerate mutase: gpmI (NCTC12129_04869); 2,3-bisphosphoglycerate-dependent phosphoglycerate mutase: gpmB_1 (NCTC12129_00020), gpmB_2 (NCTC12129_04286).
9) 2-Phospho-D-glycerate <=> Phosphoenolpyruvate. 2-Phospho-D-glycerate <=> Phosphoenolpyruvate + H2O (R00658, EC 4.2.1.11). Catalysed by enolase 1/2/3: eno (NCTC12129_03969).
10) Phosphoenolpyruvate <=> Pyruvate. ATP + Pyruvate <=> ADP + Phosphoenolpyruvate (R00200, EC 2.7.1.40). Catalysed by pyruvate kinase: pykA (NCTC12129_01989), pykF (NCTC12129_02332).

Lysine biosynthesis, succinyl-DAP pathway, aspartate => lysine (module M00016, complete in this genome):
1) L-Aspartate <=> 4-Phospho-L-aspartate. ATP + L-Aspartate <=> ADP + 4-Phospho-L-aspartate (R00480, EC 2.7.2.4). Catalysed by aspartate kinase: lysC (NCTC12129_04618); bifunctional aspartokinase / homoserine dehydrogenase 1: thrA (NCTC12129_04276); bifunctional aspartokinase / homoserine dehydrogenase 2: metL_2 (NCTC12129_04821).
2) 4-Phospho-L-aspartate <=> L-Aspartate 4-semialdehyde. L-Aspartate 4-semialdehyde + Orthophosphate + NADP+ <=> 4-Phospho-L-aspartate + NADPH + H+ (R02291, EC 1.2.1.11). Catalysed by aspartate-semialdehyde dehydrogenase: asd (NCTC12129_00349).
3) L-Aspartate 4-semialdehyde <=> (2S,4S)-4-Hydroxy-2,3,4,5-tetrahydrodipicolinate. L-Aspartate 4-semialdehyde + Pyruvate <=> (2S,4S)-4-Hydroxy-2,3,4,5-tetrahydrodipicolinate + H2O (R10147, EC 4.3.3.7). Catalysed by 4-hydroxy-tetrahydrodipicolinate synthase: dapA (NCTC12129_01346).
4) (2S,4S)-4-Hydroxy-2,3,4,5-tetrahydrodipicolinate <=> 2,3,4,5-Tetrahydrodipicolinate. 2,3,4,5-Tetrahydrodipicolinate + NAD+ + H2O <=> (2S,4S)-4-Hydroxy-2,3,4,5-tetrahydrodipicolinate + NADH + H+ (R04198, EC 1.17.1.8). Catalysed by 4-hydroxy-tetrahydrodipicolinate reductase: dapB (NCTC12129_04232). Alternatively: 2,3,4,5-Tetrahydrodipicolinate + NADP+ + H2O <=> (2S,4S)-4-Hydroxy-2,3,4,5-tetrahydrodipicolinate + NADPH + H+ (R04199, EC 1.17.1.8). Catalysed by 4-hydroxy-tetrahydrodipicolinate reductase: dapB.
5) 2,3,4,5-Tetrahydrodipicolinate <=> N-Succinyl-2-L-amino-6-oxoheptanedioate. Succinyl-CoA + 2,3,4,5-Tetrahydrodipicolinate + H2O <=> CoA + N-Succinyl-2-L-amino-6-oxoheptanedioate (R04365, EC 2.3.1.117). Catalysed by 2,3,4,5-tetrahydropyridine-2,6-dicarboxylate N-succinyltransferase: dapD (NCTC12129_00960).
6) N-Succinyl-2-L-amino-6-oxoheptanedioate <=> N-Succinyl-LL-2,6-diaminoheptanedioate. N-Succinyl-LL-2,6-diaminoheptanedioate + 2-Oxoglutarate <=> N-Succinyl-2-L-amino-6-oxoheptanedioate + L-Glutamate (R04475, EC 2.6.1.17). Catalysed by acetylornithine/N-succinyldiaminopimelate aminotransferase: argD (NCTC12129_00416).
7) N-Succinyl-LL-2,6-diaminoheptanedioate <=> LL-2,6-Diaminoheptanedioate. N-Succinyl-LL-2,6-diaminoheptanedioate + H2O <=> Succinate + LL-2,6-Diaminoheptanedioate (R02734, EC 3.5.1.18). Catalysed by succinyl-diaminopimelate desuccinylase: dapE (NCTC12129_01354), argE_1 (NCTC12129_02608).
8) LL-2,6-Diaminoheptanedioate <=> meso-2,6-Diaminoheptanedioate (R02735, EC 5.1.1.7). Catalysed by diaminopimelate epimerase: dapF (NCTC12129_04743).
9) meso-2,6-Diaminoheptanedioate <=> L-Lysine. meso-2,6-Diaminoheptanedioate <=> L-Lysine + CO2 (R00451, EC 4.1.1.20). Catalysed by diaminopimelate decarboxylase: lysA (NCTC12129_04032).

Methionine biosynthesis, aspartate => homoserine => methionine (module M00017, complete in this genome):
1) L-Aspartate <=> 4-Phospho-L-aspartate. Reaction R00480 (lysC, thrA, metL_2), as in step 1 of module M00016.
2) 4-Phospho-L-aspartate <=> L-Aspartate 4-semialdehyde. Reaction R02291 (asd), as in step 2 of module M00016.
3) L-Aspartate 4-semialdehyde <=> L-Homoserine. L-Homoserine + NAD+ <=> L-Aspartate 4-semialdehyde + NADH + H+ (R01773, EC 1.1.1.3). Catalysed by bifunctional aspartokinase / homoserine dehydrogenase 1: thrA; bifunctional aspartokinase / homoserine dehydrogenase 2: metL_2. Alternatively: L-Homoserine + NADP+ <=> L-Aspartate 4-semialdehyde + NADPH + H+ (R01775, EC 1.1.1.3). Catalysed by bifunctional aspartokinase / homoserine dehydrogenase 1: thrA; bifunctional aspartokinase / homoserine dehydrogenase 2: metL_2.
4) L-Homoserine <=> O-Succinyl-L-homoserine. Succinyl-CoA + L-Homoserine <=> CoA + O-Succinyl-L-homoserine (R01777, EC 2.3.1.46). Catalysed by homoserine O-succinyltransferase/O-acetyltransferase: metA (NCTC12129_04636).
5) O-Succinyl-L-homoserine <=> L-Cystathionine. O-Succinyl-L-homoserine + L-Cysteine <=> L-Cystathionine + Succinate (R03260, EC 2.5.1.48). Catalysed by cystathionine gamma-synthase: metB (NCTC12129_04822).
6) From the product of step 3: L-Homoserine <=> O-Phospho-L-homoserine. ATP + L-Homoserine <=> ADP + O-Phospho-L-homoserine (R01771, EC 2.7.1.39). Catalysed by homoserine kinase: thrB (NCTC12129_04275).
7) O-Phospho-L-homoserine <=> L-Cystathionine. Reaction R13363. No gene is listed for this step.
8) L-Cystathionine <=> L-Homocysteine. L-Cystathionine + H2O <=> L-Homocysteine + Ammonia + Pyruvate (R01286, EC 4.4.1.13). Catalysed by cysteine-S-conjugate beta-lyase: metC_1 (NCTC12129_00845), metC_2 (NCTC12129_02592); cysteine-S-conjugate beta-lyase: patB (NCTC12129_01965), malY (NCTC12129_02381).
9) L-Homocysteine <=> L-Methionine. 5-Methyltetrahydrofolate + L-Homocysteine <=> Tetrahydrofolate + L-Methionine (R00946, EC 2.1.1.13). Catalysed by 5-methyltetrahydrofolate--homocysteine methyltransferase: metH_1 (NCTC12129_04628), metH_2 (NCTC12129_04629). Alternatively: 5-Methyltetrahydropteroyltri-L-glutamate + L-Homocysteine <=> Tetrahydropteroyltri-L-glutamate + L-Methionine (R04405, EC 2.1.1.14). Catalysed by 5-methyltetrahydropteroyltriglutamate--homocysteine methyltransferase: metE (NCTC12129_04721).

Cobalamin biosynthesis, cobyrinate a,c-diamide => cobalamin (module M00122, complete in this genome):
1) Cob(II)yrinate a,c diamide <=> Adenosyl cobyrinate a,c diamide. 2 ATP + 2 Cob(II)yrinate a,c diamide + [Reduced NADPH---hemoprotein reductase] <=> 2 Triphosphate + 2 Adenosyl cobyrinate a,c diamide + [Oxidized NADPH---hemoprotein reductase] (R12184, EC 2.5.1.17). Catalysed by cob(I)alamin adenosyltransferase: btuR (NCTC12129_02911).
2) Adenosyl cobyrinate a,c diamide <=> Adenosyl cobyrinate hexaamide. Adenosyl cobyrinate a,c diamide + 4 L-Glutamine + 4 ATP + 4 H2O <=> Adenosyl cobyrinate hexaamide + 4 L-Glutamate + 4 Orthophosphate + 4 ADP (R05225, EC 6.3.5.10). Catalysed by adenosylcobyric acid synthase: cbiP (NCTC12129_00860).
3) Adenosyl cobyrinate hexaamide <=> Adenosyl cobinamide. ATP + Adenosyl cobyrinate hexaamide + (R)-1-Aminopropan-2-ol <=> ADP + Orthophosphate + Adenosyl cobinamide (R07302, EC 6.3.1.10). Catalysed by adenosylcobinamide-phosphate synthase: cbiB (NCTC12129_03319).
4) Adenosyl cobinamide <=> Adenosyl cobinamide phosphate. Adenosyl cobinamide + ATP <=> Adenosyl cobinamide phosphate + ADP (R05221, EC 2.7.1.156). Catalysed by adenosylcobinamide kinase / adenosylcobinamide-phosphate guanylyltransferase: cobU (NCTC12129_00861). Alternatively: Adenosyl cobinamide + GTP <=> Adenosyl cobinamide phosphate + GDP (R06558, EC 2.7.1.156). Catalysed by adenosylcobinamide kinase / adenosylcobinamide-phosphate guanylyltransferase: cobU.
* Alternative to steps 3-4: Adenosyl cobyrinate hexaamide <=> Adenosyl cobinamide phosphate. Adenosyl cobyrinate hexaamide + D-1-Aminopropan-2-ol O-phosphate + ATP <=> Adenosyl cobinamide phosphate + ADP + Orthophosphate (R06529, EC 6.3.1.10). Catalysed by adenosylcobinamide-phosphate synthase: cbiB.
5) Adenosyl cobinamide phosphate <=> Adenosine-GDP-cobinamide. Adenosyl cobinamide phosphate + GTP <=> Adenosine-GDP-cobinamide + Diphosphate (R05222, EC 2.7.7.62). Catalysed by adenosylcobinamide kinase / adenosylcobinamide-phosphate guanylyltransferase: cobU.
6) New starting compound: Dimethylbenzimidazole <=> N1-(5-Phospho-alpha-D-ribosyl)-5,6-dimethylbenzimidazole. Nicotinate D-ribonucleotide + Dimethylbenzimidazole <=> Nicotinate + N1-(5-Phospho-alpha-D-ribosyl)-5,6-dimethylbenzimidazole + H+ (R04148, EC 2.4.2.21). Catalysed by nicotinate-nucleotide--dimethylbenzimidazole phosphoribosyltransferase: cobT_2 (NCTC12129_03317).
7) N1-(5-Phospho-alpha-D-ribosyl)-5,6-dimethylbenzimidazole <=> alpha-Ribazole. N1-(5-Phospho-alpha-D-ribosyl)-5,6-dimethylbenzimidazole + H2O <=> alpha-Ribazole + Orthophosphate (R04594, EC 3.1.3.73). Catalysed by alpha-ribazole phosphatase: phpB (NCTC12129_03557).
8) Adenosine-GDP-cobinamide + alpha-Ribazole <=> Cobamide coenzyme. Cobamide coenzyme + GMP <=> Adenosine-GDP-cobinamide + alpha-Ribazole (R05223, EC 2.7.8.26). Catalysed by adenosylcobinamide-GDP ribazoletransferase: cobS (NCTC12129_03318).

Pimeloyl-ACP biosynthesis, BioC-BioH pathway, malonyl-ACP => pimeloyl-ACP (module M00572, complete in this genome):
1) Malonyl-[acyl-carrier protein] <=> Malonyl-[acp] methyl ester. S-Adenosyl-L-methionine + Malonyl-[acyl-carrier protein] <=> S-Adenosyl-L-homocysteine + Malonyl-[acp] methyl ester (R09543, EC 2.1.1.197). Catalysed by malonyl-CoA O-methyltransferase: bioC_2 (NCTC12129_03432).
2) Malonyl-[acp] methyl ester <=> 3-Ketoglutaryl-[acp] methyl ester. Malonyl-[acp] methyl ester + Malonyl-[acyl-carrier protein] <=> 3-Ketoglutaryl-[acp] methyl ester + CO2 + Acyl-carrier protein (R10115, EC 2.3.1.179, 2.3.1.41). Catalysed by 3-oxoacyl-[acyl-carrier-protein] synthase I: fabF_2, fabB_2; 3-oxoacyl-[acyl-carrier-protein] synthase II: fabF_1, fabF_3, fabF_4.
3) 3-Ketoglutaryl-[acp] methyl ester <=> 3-Hydroxyglutaryl-[acp] methyl ester. 3-Ketoglutaryl-[acp] methyl ester + NADPH + H+ <=> 3-Hydroxyglutaryl-[acp] methyl ester + NADP+ (R10116, EC 1.1.1.100). Catalysed by 3-oxoacyl-[acyl-carrier protein] reductase: fabG_2, fabG_4, fabG_6.
4) 3-Hydroxyglutaryl-[acp] methyl ester <=> Enoylglutaryl-[acp] methyl ester. 3-Hydroxyglutaryl-[acp] methyl ester <=> Enoylglutaryl-[acp] methyl ester + H2O (R10117, EC 4.2.1.59). Catalysed by 3-hydroxyacyl-[acyl-carrier-protein] dehydratase: fabZ.
5) Enoylglutaryl-[acp] methyl ester <=> Glutaryl-[acp] methyl ester. Enoylglutaryl-[acp] methyl ester + NADPH + H+ <=> Glutaryl-[acp] methyl ester + NADP+ (R10118, EC 1.3.1.10). Catalysed by enoyl-[acyl-carrier protein] reductase I: fabI.
6) Glutaryl-[acp] methyl ester <=> 3-Ketopimeloyl-[acp] methyl ester. Glutaryl-[acp] methyl ester + Malonyl-[acyl-carrier protein] <=> 3-Ketopimeloyl-[acp] methyl ester + CO2 + Acyl-carrier protein (R10119, EC 2.3.1.179, 2.3.1.41). Catalysed by 3-oxoacyl-[acyl-carrier-protein] synthase I: fabF_2, fabB_2; 3-oxoacyl-[acyl-carrier-protein] synthase II: fabF_1, fabF_3, fabF_4.
7) 3-Ketopimeloyl-[acp] methyl ester <=> 3-Hydroxypimeloyl-[acp] methyl ester. 3-Ketopimeloyl-[acp] methyl ester + NADPH + H+ <=> 3-Hydroxypimeloyl-[acp] methyl ester + NADP+ (R10120, EC 1.1.1.100). Catalysed by 3-oxoacyl-[acyl-carrier protein] reductase: fabG_2, fabG_4, fabG_6.
8) 3-Hydroxypimeloyl-[acp] methyl ester <=> Enoylpimeloyl-[acp] methyl ester. 3-Hydroxypimeloyl-[acp] methyl ester <=> Enoylpimeloyl-[acp] methyl ester + H2O (R10121, EC 4.2.1.59). Catalysed by 3-hydroxyacyl-[acyl-carrier-protein] dehydratase: fabZ.
9) Enoylpimeloyl-[acp] methyl ester <=> Pimeloyl-[acyl-carrier protein] methyl ester. Enoylpimeloyl-[acp] methyl ester + NADPH + H+ <=> Pimeloyl-[acyl-carrier protein] methyl ester + NADP+ (R10122, EC 1.3.1.10). Catalysed by enoyl-[acyl-carrier protein] reductase I: fabI.
10) Pimeloyl-[acyl-carrier protein] methyl ester <=> Pimeloyl-[acyl-carrier protein]. Pimeloyl-[acyl-carrier protein] methyl ester + H2O <=> Pimeloyl-[acyl-carrier protein] + Methanol (R09725, EC 3.1.1.85). Catalysed by pimeloyl-[acyl-carrier protein] methyl ester esterase: bioH (NCTC12129_00367).

Riboflavin biosynthesis, plants and bacteria, GTP => riboflavin/FMN/FAD (module M00125, complete in this genome):
1) GTP <=> 2,5-Diamino-6-(5-phospho-D-ribosylamino)pyrimidin-4(3H)-one. GTP + 4 H2O <=> Formate + 2,5-Diamino-6-(5-phospho-D-ribosylamino)pyrimidin-4(3H)-one + 2 Orthophosphate (R00425, EC 3.5.4.25). Catalysed by GTP cyclohydrolase II: ribA (NCTC12129_02901).
2) 2,5-Diamino-6-(5-phospho-D-ribosylamino)pyrimidin-4(3H)-one <=> 5-Amino-6-(5'-phosphoribosylamino)uracil. 2,5-Diamino-6-(5-phospho-D-ribosylamino)pyrimidin-4(3H)-one + H2O <=> 5-Amino-6-(5'-phosphoribosylamino)uracil + Ammonia (R03459, EC 3.5.4.26). Catalysed by diaminohydroxyphosphoribosylaminopyrimidine deaminase / 5-amino-6-(5-phosphoribosylamino)uracil reductase: ribD (NCTC12129_01200).
3) 5-Amino-6-(5'-phosphoribosylamino)uracil <=> 5-Amino-6-(5'-phospho-D-ribitylamino)uracil. 5-Amino-6-(5'-phospho-D-ribitylamino)uracil + NADP+ <=> 5-Amino-6-(5'-phosphoribosylamino)uracil + NADPH + H+ (R03458, EC 1.1.1.193). Catalysed by diaminohydroxyphosphoribosylaminopyrimidine deaminase / 5-amino-6-(5-phosphoribosylamino)uracil reductase: ribD.
4) 5-Amino-6-(5'-phospho-D-ribitylamino)uracil <=> 5-Amino-6-(1-D-ribitylamino)uracil. 5-Amino-6-(5'-phospho-D-ribitylamino)uracil + H2O <=> 5-Amino-6-(1-D-ribitylamino)uracil + Orthophosphate (R07280, EC 3.1.3.104). Catalysed by FMN hydrolase / 5-amino-6-(5-phospho-D-ribitylamino)uracil phosphatase: ybjI (NCTC12129_01783); FMN hydrolase / 5-amino-6-(5-phospho-D-ribitylamino)uracil phosphatase: yfnB (NCTC12129_04740).
5) New starting compound: D-Ribulose 5-phosphate <=> L-3,4-Dihydroxybutan-2-one 4-phosphate. D-Ribulose 5-phosphate <=> L-3,4-Dihydroxybutan-2-one 4-phosphate + Formate (R07281, EC 4.1.99.12). Catalysed by 3,4-dihydroxy 2-butanone 4-phosphate synthase: ribB (NCTC12129_00814).
6) 5-Amino-6-(1-D-ribitylamino)uracil + L-3,4-Dihydroxybutan-2-one 4-phosphate <=> 6,7-Dimethyl-8-(D-ribityl)lumazine. 5-Amino-6-(1-D-ribitylamino)uracil + L-3,4-Dihydroxybutan-2-one 4-phosphate <=> 6,7-Dimethyl-8-(D-ribityl)lumazine + 2 H2O + Orthophosphate (R04457, EC 2.5.1.78). Catalysed by 6,7-dimethyl-8-ribityllumazine synthase: ribH (NCTC12129_01201).
7) 6,7-Dimethyl-8-(D-ribityl)lumazine <=> Riboflavin. 2 6,7-Dimethyl-8-(D-ribityl)lumazine <=> Riboflavin + 5-Amino-6-(1-D-ribitylamino)uracil (R00066, EC 2.5.1.9). Catalysed by riboflavin synthase: ribC (NCTC12129_02339).
8) Riboflavin <=> FMN. ATP + Riboflavin <=> ADP + FMN (R00549, EC 2.7.1.26). Catalysed by riboflavin kinase / FMN adenylyltransferase: ribF (NCTC12129_04250).
9) FMN <=> FAD. ATP + FMN <=> Diphosphate + FAD (R00161, EC 2.7.7.2). Catalysed by riboflavin kinase / FMN adenylyltransferase: ribF.

Menaquinone biosynthesis, chorismate (+ polyprenyl-PP) => menaquinol (module M00116, complete in this genome):
1) Chorismate <=> Isochorismate (R01717, EC 5.4.4.2). Catalysed by isochorismate synthase: entC (NCTC12129_03601); menaquinone-specific isochorismate synthase: menF (NCTC12129_01545).
2) Isochorismate <=> 2-Succinyl-5-enolpyruvyl-6-hydroxy-3-cyclohexene-1-carboxylate. Isochorismate + 2-Oxoglutarate <=> 2-Succinyl-5-enolpyruvyl-6-hydroxy-3-cyclohexene-1-carboxylate + CO2 (R08165, EC 2.2.1.9). Catalysed by 2-succinyl-5-enolpyruvyl-6-hydroxy-3-cyclohexene-1-carboxylate synthase: menD (NCTC12129_01546).
3) 2-Succinyl-5-enolpyruvyl-6-hydroxy-3-cyclohexene-1-carboxylate <=> (1R,6R)-6-Hydroxy-2-succinylcyclohexa-2,4-diene-1-carboxylate. 2-Succinyl-5-enolpyruvyl-6-hydroxy-3-cyclohexene-1-carboxylate <=> (1R,6R)-6-Hydroxy-2-succinylcyclohexa-2,4-diene-1-carboxylate + Pyruvate (R08166, EC 4.2.99.20). Catalysed by 2-succinyl-6-hydroxy-2,4-cyclohexadiene-1-carboxylate synthase: yfbB (NCTC12129_01547).
4) (1R,6R)-6-Hydroxy-2-succinylcyclohexa-2,4-diene-1-carboxylate <=> 2-Succinylbenzoate. 2-Succinylbenzoate + H2O <=> (1R,6R)-6-Hydroxy-2-succinylcyclohexa-2,4-diene-1-carboxylate (R04031, EC 4.2.1.113). Catalysed by o-succinylbenzoate synthase: menC_2 (NCTC12129_01550).
5) 2-Succinylbenzoate <=> 2-Succinylbenzoyl-CoA. ATP + 2-Succinylbenzoate + CoA <=> AMP + Diphosphate + 2-Succinylbenzoyl-CoA (R04030, EC 6.2.1.26). Catalysed by o-succinylbenzoate---CoA ligase: menE_1 (NCTC12129_01551).
6) 2-Succinylbenzoyl-CoA <=> 1,4-Dihydroxy-2-naphthoyl-CoA. 2-Succinylbenzoyl-CoA <=> 1,4-Dihydroxy-2-naphthoyl-CoA + H2O (R07263, EC 4.1.3.36). Catalysed by naphthoate synthase: menB (NCTC12129_01548).
7) 1,4-Dihydroxy-2-naphthoyl-CoA <=> 1,4-Dihydroxy-2-naphthoate. 1,4-Dihydroxy-2-naphthoyl-CoA + H2O <=> 1,4-Dihydroxy-2-naphthoate + CoA (R07262, EC 3.1.2.28). Catalysed by 1,4-dihydroxy-2-naphthoyl-CoA hydrolase: ydiI (NCTC12129_02315).
8) 1,4-Dihydroxy-2-naphthoate + all-trans-Polyprenyl diphosphate <=> Demethylmenaquinol. all-trans-Polyprenyl diphosphate + 1,4-Dihydroxy-2-naphthoate <=> Demethylmenaquinol + Diphosphate + CO2 (R10757, EC 2.5.1.74). Catalysed by 1,4-dihydroxy-2-naphthoate polyprenyltransferase: menA (NCTC12129_04832).
9) Demethylmenaquinol <=> Menaquinol. Demethylmenaquinol + S-Adenosyl-L-methionine <=> Menaquinol + S-Adenosyl-L-homocysteine (R09736, EC 2.1.1.163). Catalysed by demethylmenaquinone methyltransferase / 2-methoxy-6-polyprenyl-1,4-benzoquinol methylase: ubiE (NCTC12129_04717).
